Pathway: Biotin metabolism - Bacillus subtilis subsp. subtilis BSP1
KEGG pathway bsl00780
Organism: Bacillus subtilis subsp. subtilis BSP1 (Prokaryotes > Bacteria > Bacilli > Bacillus)
Derived from the reference map by orthology, which does not show that the pathway is active here.
Class: Metabolism > Metabolism of cofactors and vitamins

Biotin (vitamin H or vitamin B7) is the essential cofactor of biotin-dependent carboxylases, such as pyruvate carboxylase and acetyl-CoA carboxylase. Mammals cannot synthesize biotin, while in bacteria, fungi, and plants it is synthesized from pimelate thioester through different pathways. In E. coli and many organisms, pimelate thioester is derived from malonyl-ACP. The pathway starts with the methylation to malonyl-ACP methyl ester, followed by the fatty acid chain elongation cycle to form pimeloyl-ACP methyl ester, which is then demethylated to form pimeloyl-ACP. Pimeloyl-ACP is converted to biotin through the final four steps in the biotin bicyclic ring assembly, which are conserved among biotin-producing organisms. In B. subtilis, biotin is derived from pimeloyl-ACP formed by oxidative cleavage of long-chain acyl-ACPs. Some bacteria synthesize biotin from pimeloyl-CoA derived from pimelate. Biotin is covalently attached to biotin-dependent carboxylase by biotin protein ligase, also known as holocarboxylase synthase in mammals, to form an active holocarboxylase. After degradation of the biotinylated carboxylase into biocytin, it is further degraded by biotinidase to release free biotin, which is recycled in holocarboxylase synthesis. Biotin is catabolized by beta-oxidation of the valeric acid side chain or oxidation of sulfur in the heterocyclic ring.

Biotin biosynthesis, pimeloyl-ACP/CoA => biotin (module M00123, complete in this genome)
Step 1: Pimeloyl-[acyl-carrier protein] => 8-Amino-7-oxononanoate. Pimeloyl-[acyl-carrier protein] + L-Alanine <=> 8-Amino-7-oxononanoate + Acyl-carrier protein + CO2 (R10124, EC 2.3.1.47). Catalysed by 8-amino-7-oxononanoate synthase: A7A1_1654.
Step 2: New starting compound: Pimeloyl-CoA => 8-Amino-7-oxononanoate. Pimeloyl-CoA + L-Alanine <=> 8-Amino-7-oxononanoate + CoA + CO2 (R03210, EC 2.3.1.47). Catalysed by 8-amino-7-oxononanoate synthase: A7A1_1654.
Step 3: 8-Amino-7-oxononanoate => 7,8-Diaminononanoate. Reaction R03231. No gene is listed for this step.
Alternative to step 3: 8-Amino-7-oxononanoate => 7,8-Diaminononanoate. L-Lysine + 8-Amino-7-oxononanoate <=> L-2-Aminoadipate 6-semialdehyde + 7,8-Diaminononanoate (R10699, EC 2.6.1.105). Catalysed by lysine---8-amino-7-oxononanoate aminotransferase: A7A1_1653.
Step 4: 7,8-Diaminononanoate => Dethiobiotin. ATP + 7,8-Diaminononanoate + CO2 <=> ADP + Orthophosphate + Dethiobiotin (R03182, EC 6.3.3.3). Catalysed by dethiobiotin synthetase: A7A1_1655.
Step 5: Dethiobiotin => Biotin. Dethiobiotin + Sulfur donor + 2 S-Adenosyl-L-methionine + 2 e- + 2 H+ <=> Biotin + 2 L-Methionine + 2 5'-Deoxyadenosine (R01078, EC 2.8.1.6). Catalysed by biotin synthase: A7A1_1656.

Pimeloyl-ACP biosynthesis, BioC-BioH pathway, malonyl-ACP => pimeloyl-ACP (module M00572, partly present)
Step 1: Malonyl-[acyl-carrier protein] => Malonyl-[acp] methyl ester. Reaction R09543. No gene is listed for this step.
Step 2: Malonyl-[acp] methyl ester => 3-Ketoglutaryl-[acp] methyl ester. Malonyl-[acp] methyl ester + Malonyl-[acyl-carrier protein] <=> 3-Ketoglutaryl-[acp] methyl ester + CO2 + Acyl-carrier protein (R10115, EC 2.3.1.179). Catalysed by 3-oxoacyl-[acyl-carrier-protein] synthase II: A7A1_0951.
Step 3: 3-Ketoglutaryl-[acp] methyl ester => 3-Hydroxyglutaryl-[acp] methyl ester. 3-Ketoglutaryl-[acp] methyl ester + NADPH + H+ <=> 3-Hydroxyglutaryl-[acp] methyl ester + NADP+ (R10116, EC 1.1.1.100). Catalysed by 3-oxoacyl-[acyl-carrier protein] reductase: A7A1_0738, A7A1_2509, A7A1_3399, A7A1_3494.
Step 4: 3-Hydroxyglutaryl-[acp] methyl ester => Enoylglutaryl-[acp] methyl ester. 3-Hydroxyglutaryl-[acp] methyl ester <=> Enoylglutaryl-[acp] methyl ester + H2O (R10117, EC 4.2.1.59). Catalysed by 3-hydroxyacyl-[acyl-carrier-protein] dehydratase: A7A1_1078.
Step 5: Enoylglutaryl-[acp] methyl ester => Glutaryl-[acp] methyl ester. Enoylglutaryl-[acp] methyl ester + NADPH + H+ <=> Glutaryl-[acp] methyl ester + NADP+ (R10118, EC 1.3.1.10). Catalysed by enoyl-[acyl-carrier protein] reductase I: A7A1_0989.
Step 6: Glutaryl-[acp] methyl ester => 3-Ketopimeloyl-[acp] methyl ester. Glutaryl-[acp] methyl ester + Malonyl-[acyl-carrier protein] <=> 3-Ketopimeloyl-[acp] methyl ester + CO2 + Acyl-carrier protein (R10119, EC 2.3.1.179). Catalysed by 3-oxoacyl-[acyl-carrier-protein] synthase II: A7A1_0951.
Step 7: 3-Ketopimeloyl-[acp] methyl ester => 3-Hydroxypimeloyl-[acp] methyl ester. 3-Ketopimeloyl-[acp] methyl ester + NADPH + H+ <=> 3-Hydroxypimeloyl-[acp] methyl ester + NADP+ (R10120, EC 1.1.1.100). Catalysed by 3-oxoacyl-[acyl-carrier protein] reductase: A7A1_0738, A7A1_2509, A7A1_3399, A7A1_3494.
Step 8: 3-Hydroxypimeloyl-[acp] methyl ester => Enoylpimeloyl-[acp] methyl ester. 3-Hydroxypimeloyl-[acp] methyl ester <=> Enoylpimeloyl-[acp] methyl ester + H2O (R10121, EC 4.2.1.59). Catalysed by 3-hydroxyacyl-[acyl-carrier-protein] dehydratase: A7A1_1078.
Step 9: Enoylpimeloyl-[acp] methyl ester => Pimeloyl-[acyl-carrier protein] methyl ester. Enoylpimeloyl-[acp] methyl ester + NADPH + H+ <=> Pimeloyl-[acyl-carrier protein] methyl ester + NADP+ (R10122, EC 1.3.1.10). Catalysed by enoyl-[acyl-carrier protein] reductase I: A7A1_0989.
Step 10: Pimeloyl-[acyl-carrier protein] methyl ester => Pimeloyl-[acyl-carrier protein]. Reaction R09725. No gene is listed for this step.

Further reactions
Pimelate => Pimeloyl-CoA. ATP + Pimelate + CoA <=> AMP + Diphosphate + Pimeloyl-CoA (R03209, EC 6.2.1.14). Catalysed by 6-carboxyhexanoate--CoA ligase: A7A1_1652.
Long-chain acyl-[acyl-carrier protein] => Pimeloyl-[acyl-carrier protein]. Long-chain acyl-[acyl-carrier protein] + 2 Reduced flavodoxin + 3 Oxygen <=> Pimeloyl-[acyl-carrier protein] + n-Alkanal + 2 Oxidized flavodoxin + 3 H2O (R10123, EC 1.14.14.46). Catalysed by pimeloyl-[acyl-carrier protein] synthase: A7A1_1657.
8-Amino-7-(carboxyamino)nonanoate => Dethiobiotin. 8-Amino-7-(carboxyamino)nonanoate + ATP <=> Dethiobiotin + ADP + Orthophosphate (R12934, EC 6.3.3.3). Catalysed by dethiobiotin synthetase: A7A1_1655.
Biotin => Biotinyl-5'-AMP. ATP + Biotin <=> Diphosphate + Biotinyl-5'-AMP (R01074, EC 6.3.4.15). Catalysed by BirA family transcriptional regulator, biotin operon repressor / biotin---[acetyl-CoA-carboxylase] ligase: A7A1_2933.
Biotinyl-5'-AMP => Holo-[carboxylase]. Biotinyl-5'-AMP + Apo-[carboxylase] <=> AMP + Holo-[carboxylase] (R05145, EC 6.3.4.15). Catalysed by BirA family transcriptional regulator, biotin operon repressor / biotin---[acetyl-CoA-carboxylase] ligase: A7A1_2933.

Modules complete in this genome
Biotin biosynthesis, pimeloyl-ACP/CoA => biotin (M00123)
Biotin biosynthesis, BioI pathway, long-chain-acyl-ACP => pimeloyl-ACP => biotin (M00573)
Biotin biosynthesis, BioW pathway, pimelate => pimeloyl-CoA => biotin (M00577)
